One subsystem of Model Exported from COBRA Toolbox (turnbaughlab/2022_Elenta_metabolicReconstructions), a genome-scale metabolic model of an organism or community that the file does not name: 3 reactions and 10 genes.

reaction | equation | compartment | EC | gene rule | PMID
CDP-3,6-dideoxy-D-glucose 2-epimerase | CDP-3,6-dideoxy-D-glucose <-> CDP-3,6-dideoxy-D-mannose | cytoplasm | - | Eggerthella_lenta_ATCC25559.CDS.216 or Eggerthella_lenta_ATCC25559.CDS.3229_CDS or Eggerthella_lenta_ATCC25559.CDS.2549 or Eggerthella_lenta_ATCC25559.CDS.216_CDS or Eggerthella_lenta_ATCC25559.CDS.3229 or Eggerthella_lenta_ATCC25559.CDS.2549_CDS | -
Glucose-1-Phosphate Thymidylyltransferase | dTTP + D-Glucose 1-phosphate + H+ -> dTDP-glucose(2-) + Diphosphate | cytoplasm | 2.7.7.24 | Eggerthella_lenta_ATCC25559.CDS.1727 or Eggerthella_lenta_ATCC25559.CDS.1727_CDS | -
DTDPglucose 4, 6-Dehydratase | dTDP-glucose(2-) -> dTDP-4-dehydro-6-deoxy-alpha-D-glucose(2-) + H2O | cytoplasm | 4.2.1.46 | Eggerthella_lenta_ATCC25559.CDS.1721 or Eggerthella_lenta_ATCC25559.CDS.1721_CDS | -

Genes: Eggerthella_lenta_ATCC25559.CDS.216, Eggerthella_lenta_ATCC25559.CDS.3229_CDS, Eggerthella_lenta_ATCC25559.CDS.2549, Eggerthella_lenta_ATCC25559.CDS.216_CDS, Eggerthella_lenta_ATCC25559.CDS.3229, Eggerthella_lenta_ATCC25559.CDS.2549_CDS, Eggerthella_lenta_ATCC25559.CDS.1727, Eggerthella_lenta_ATCC25559.CDS.1727_CDS, Eggerthella_lenta_ATCC25559.CDS.1721, Eggerthella_lenta_ATCC25559.CDS.1721_CDS

Subsystem: Nucleotide sugar metabolism